Folate transport and metabolism - Alcaligenes faecalis JQ135
KEGG pathway afq04981
Organism: Alcaligenes faecalis JQ135 (Prokaryotes > Bacteria > Betaproteobacteria > Alcaligenes)
Derived from the reference map by orthology, which does not show that the pathway is active here.
Class: Organismal Systems > Digestive system

[Genes]
AFA_02040: 5-formyltetrahydrofolate cyclo-ligase [K01934; EC 6.3.3.2]
AFA_02595: dihydrofolate reductase [K00287; EC 1.5.1.3]
glyA (AFA_14070): serine hydroxymethyltransferase [K00600; EC 2.1.2.1]
AFA_14085: serine hydroxymethyltransferase [K00600; EC 2.1.2.1]
glyA (AFA_15490): serine hydroxymethyltransferase [K00600; EC 2.1.2.1]
AFA_02600: thymidylate synthase [K00560; EC 2.1.1.45]
AFA_16145: methionine synthase [K00548; EC 2.1.1.13]
